Pyrimidine catabolism in Staphylococcus epidermidis NIHLM095
Subsystem of AGORA2 Staphylococcus epidermidis NIHLM095, a genome-scale metabolic model of Staphylococcus epidermidis NIHLM095, version 2.01. It holds 13 reactions and 13 genes.

1. ATP:2-deoxy-5-hydroxymethylcytidine-5-diphosphate phosphotransferase
   2-Deoxy-5-hydroxymethylcytidine-5-diphosphate + ATP <=> 2-Deoxy-5-hydroxymethylcytidine-5-triphosphate + ADP  (cytosol)
   Genes: ndk

2. dCTP aminohydrolase (dUMP-forming)
   dCTP + 2 Water => dUMP + Ammonium + Diphosphate  (cytosol)
   Genes: WP_002473664.1 or HMPREF9995_RS03635
   MetaNetX MNXR93919

3. Deoxycytidine Deaminase, EC 3.5.4.5
   Deoxycytidine + Water + proton => Deoxyuridine + Ammonium  (cytosol)
   Genes: (WP_002473664.1 or HMPREF9995_RS03635) or HMPREF9995_RS01345
   Rhea 13436; KEGG R02485; MetaNetX MNXR97207

4. Dihydropyrimidinase (5, 6-Dihydrouracil), EC 3.5.2.2
   5,6-dihydrouracil + Water => N-carbamoyl-beta-alaninate + proton  (cytosol)
   Genes: HMPREF9995_RS00725
   Rhea 16124; KEGG R02269; MetaNetX MNXR97432

5. DUTP Diphosphatase, EC 3.6.1.-, 3.6.1.23, 3.6.1.9
   dUTP + Water => dUMP + proton + Diphosphate  (cytosol)
   Genes: HMPREF9995_RS00165 or EQW00_RS10365
   Rhea 10251; KEGG R02100; MetaNetX MNXR97822

6. 5, 6-Dihydrouracil:NAD+ Oxidoreductase, EC 1.3.1.1
   5,6-dihydrouracil + Nicotinamide adenine dinucleotide => proton + Nicotinamide adenine dinucleotide - reduced + uracil  (cytosol)
   Genes: HMPREF9995_RS04630 or WP_002493652.1
   MetaNetX MNXR5810

7. Pyrimidine-Nucleoside Phosphorylase (Uracil), EC 2.4.2.2, 2.4.2.3
   hydrogenphosphate + Uridine <=> alpha-D-Ribose 1-phosphate + uracil  (cytosol)
   Genes: HMPREF9995_RS10925 or WP_002494228.1
   Rhea 24391; KEGG R01876; MetaNetX MNXR103377

8. pyrimidine nucleoside phosphorylase cytosine, EC 2.4.2.2
   cytosine + alpha-D-Ribose 1-phosphate <=> Cytidine + hydrogenphosphate  (cytosol)
   Genes: WP_002494228.1 or HMPREF9995_RS10925
   MetaNetX MNXR4547

9. Cytidine Deaminase, EC 3.5.4.5
   Cytidine + Water + proton => Ammonium + Uridine  (cytosol)
   Genes: (HMPREF9995_RS03635 or WP_002473664.1) or HMPREF9995_RS01345
   Rhea 16072; KEGG R01878; MetaNetX MNXR97039

10. 5, 6-Dihydrothymine:NAD+ Oxidoreductase, EC 1.3.1.1
   proton + Nicotinamide adenine dinucleotide - reduced + Thymine => 5,6-dihydrothymine + Nicotinamide adenine dinucleotide  (cytosol)
   Genes: WP_002493652.1 or HMPREF9995_RS04630
   KEGG R01414; MetaNetX MNXR105323

11. Dihydropyrimidinase (Dihydrothymine), EC 3.5.2.2
   5,6-dihydrothymine + Water => 3-Ureidoisobutyrate + proton  (cytosol)
   Genes: HMPREF9995_RS00725
   MetaNetX MNXR97433

12. ATP:Deoxycitidine 5-Phosphotransferase, EC 2.7.1.74
   ATP + Deoxycytidine => ADP + dCMP + proton  (cytosol)
   Genes: WP_002467913.1
   MetaNetX MNXR1459

13. dCMP deaminase irreversible
   dCMP + Water + proton => dUMP + Ammonium  (cytosol)
   Genes: HMPREF9995_RS03535

Genes: ndk, HMPREF9995_RS03635, WP_002473664.1, HMPREF9995_RS01345, HMPREF9995_RS03535, HMPREF9995_RS00725, HMPREF9995_RS00165, EQW00_RS10365, WP_002494228.1, HMPREF9995_RS10925, HMPREF9995_RS04630, WP_002493652.1, WP_002467913.1